Cardiolipin Biosynthesis CL(20:4(5Z,8Z,11Z,14Z)/20:2(11Z,14Z)/22:5(7Z,10Z,13Z,16Z,19Z)/22:5(4Z,7Z,10Z,13Z,16Z)) (SMP0247155)

Organism: Homo sapiens
Category: Metabolite Pathway / Metabolic

Reactions among these elements
1. Dihydroxyacetone phosphate + NADH => Glycerol 3-phosphate + NAD; catalyst: Glycerol-3-phosphate dehydrogenase [NAD(+)], cytoplasmic (GPD1)
2. Arachidonyl-CoA + Glycerol 3-phosphate => Coenzyme A + LysoPA(20:4(5Z,8Z,11Z,14Z)/0:0); catalyst: Glycerol-3-phosphate acyltransferase (GPAM)
3. LysoPA(20:4(5Z,8Z,11Z,14Z)/0:0) + Eicosadienoyl-CoA => PA(20:4(5Z,8Z,11Z,14Z)/20:2(11Z,14Z)) + Coenzyme A; catalyst: 1-Acyl-sn-glycerol-3-phosphate acyltransferase epsilon (AGPAT5)
4. Cytidine triphosphate + PA(20:4(5Z,8Z,11Z,14Z)/20:2(11Z,14Z)) => Pyrophosphate + CDP-DG(20:4(5Z,8Z,11Z,14Z)/20:2(11Z,14Z)); catalyst: Phosphatidate cytidylyltransferase 2 (CDS2)
5. CDP-DG(20:4(5Z,8Z,11Z,14Z)/20:2(11Z,14Z)) + Glycerol 3-phosphate => PGP(20:4(5Z,8Z,11Z,14Z)/20:2(11Z,14Z)) + Cytidine monophosphate; catalyst: CDP-diacylglycerol--glycerol-3-phosphate 3-phosphatidyltransferase, mitochondrial (PGS1)

Proteins
Glycerol-3-phosphate dehydrogenase [NAD(+)], cytoplasmic (GPD1, P21695); 1-Acyl-sn-glycerol-3-phosphate acyltransferase epsilon (AGPAT5, Q9NUQ2); Phosphatidate cytidylyltransferase 2 (CDS2, O95674); CDP-diacylglycerol--glycerol-3-phosphate 3-phosphatidyltransferase, mitochondrial (PGS1, Q32NB8); Phosphatidylglycerophosphatase and protein-tyrosine phosphatase 1 (PTPMT1, Q8WUK0); Cardiolipin synthase (CRLS1, Q9UJA2); Glycerol-3-phosphate acyltransferase

Genes in the diagram
GPAM

Metabolites
Arachidonyl-CoA; CDP-DG(20:4(5Z,8Z,11Z,14Z)/20:2(11Z,14Z)); CDP-DG(22:5(7Z,10Z,13Z,16Z,19Z)/22:5(4Z,7Z,10Z,13Z,16Z)); Coenzyme A; Cytidine monophosphate; Cytidine triphosphate; Dihydroxyacetone phosphate; Eicosadienoyl-CoA; Glycerol 3-phosphate; Hydrogen Ion; LysoPA(20:4(5Z,8Z,11Z,14Z)/0:0); NAD; NADH; PA(20:4(5Z,8Z,11Z,14Z)/20:2(11Z,14Z)); PG(16:0/16:0); PGP(20:4(5Z,8Z,11Z,14Z)/20:2(11Z,14Z)); Phosphate; Pyrophosphate; Water

Summary
Cardiolipin (CL) is an important component of the inner mitochondrial membrane where it constitutes about 20% of the total lipid composition. It is essential for the optimal function of numerous enzymes that are involved in mitochondrial energy metabolism (Wikipedia). Cardiolipin biosynthesis occurs mainly in the mitochondria, but there also exists an alternative synthesis route for CDP-diacylglycerol that takes place in the endoplasmic reticulum. This second route may supplement this pathway. All membrane-localized enzymes are coloured dark green in the image. First, dihydroxyacetone phosphate (or glycerone phosphate) from glycolysis is used by the cytosolic enzyme glycerol-3-phosphate dehydrogenase [NAD(+)] to synthesize sn-glycerol 3-phosphate. Second, the mitochondrial outer membrane enzyme glycerol-3-phosphate acyltransferase esterifies an acyl-group to the sn-1 position of sn-glycerol 3-phosphate to form 1-acyl-sn-glycerol 3-phosphate (lysophosphatidic acid or LPA). Third, the enzyme 1-acyl-sn-glycerol-3-phosphate acyltransferase converts LPA into phosphatidic acid (PA or 1,2-diacyl-sn-glycerol 3-phosphate) by esterifying an acyl-group to the sn-2 position of the glycerol backbone. PA is then transferred to the inner mitochondrial membrane to continue cardiolipin synthesis. Fourth, magnesium-dependent phosphatidate cytidylyltransferase catalyzes the conversion of PA into CDP-diacylglycerol. Fifth, CDP-diacylglycerol--glycerol-3-phosphate 3-phosphatidyltransferase synthesizes phosphatidylglycerophosphate (PGP). Sixth, phosphatidylglycerophosphatase and protein-tyrosine phosphatase dephosphorylates PGP to form phosphatidylglycerol (PG). Last, cardiolipin synthase catalyzes the synthesis of cardiolipin by transferring a phosphatidyl group from a second CDP-diacylglycerol to PG. It requires a divalent metal cation cofactor.

References
PMID 16678169, PMID 21173190, PMID 22409430, PMID 18238778, PMID 24549054, PMID 7772607, PMID 14702039, PMID 17974005